v4.1.2 (JBiaggi/GECKO): Transport, extracellular
Organism: Yarrowia lipolytica
20 reactions and 2 genes.

reaction | equation | compartment | EC | gene rule | PMID
decane transport e--c | decane [extracellular] + 6.68677 prot_Q6CFY4 [cytoplasm] -> decane [cytoplasm] | several | - | YALI0B02544g | -
decane transport e--c (reversible) | decane [cytoplasm] + 6.68677 prot_Q6CFY4 [cytoplasm] -> decane [extracellular] | several | - | YALI0B02544g | -
decane transport e--c | decane [extracellular] + 6.08492 prot_Q6CBB8 [cytoplasm] -> decane [cytoplasm] | several | - | YALI0C20265g | -
decane transport e--c (reversible) | decane [cytoplasm] + 6.08492 prot_Q6CBB8 [cytoplasm] -> decane [extracellular] | several | - | YALI0C20265g | -
hexadecane transport e--c | hexadecane [extracellular] + 6.49197 prot_Q6CFY4 [cytoplasm] -> hexadecane [cytoplasm] | several | - | YALI0B02544g | -
hexadecane transport e--c (reversible) | hexadecane [cytoplasm] + 6.49197 prot_Q6CFY4 [cytoplasm] -> hexadecane [extracellular] | several | - | YALI0B02544g | -
hexadecane transport e--c | hexadecane [extracellular] + 5.90963 prot_Q6CBB8 [cytoplasm] -> hexadecane [cytoplasm] | several | - | YALI0C20265g | -
hexadecane transport e--c (reversible) | hexadecane [cytoplasm] + 5.90963 prot_Q6CBB8 [cytoplasm] -> hexadecane [extracellular] | several | - | YALI0C20265g | -
isocitrate transport | isocitrate [extracellular] -> isocitrate [cytoplasm] | several | - | - | -
isocitrate transport (reversible) | isocitrate [cytoplasm] -> isocitrate [extracellular] | several | - | - | -
octadecenoate (n-C18:1) transport | linoleate [extracellular] -> linoleate [cytoplasm] | several | - | - | -
octadecenoate (n-C18:1) transport (reversible) | linoleate [cytoplasm] -> linoleate [extracellular] | several | - | - | -
dodecane transport e--c | dodecane [extracellular] + 6.60015 prot_Q6CFY4 [cytoplasm] -> dodecane [cytoplasm] | several | - | YALI0B02544g | -
dodecane transport e--c (reversible) | dodecane [cytoplasm] + 6.60015 prot_Q6CFY4 [cytoplasm] -> dodecane [extracellular] | several | - | YALI0B02544g | -
dodecane transport e--c | dodecane [extracellular] + 6.00575 prot_Q6CBB8 [cytoplasm] -> dodecane [cytoplasm] | several | - | YALI0C20265g | -
dodecane transport e--c (reversible) | dodecane [cytoplasm] + 6.00575 prot_Q6CBB8 [cytoplasm] -> dodecane [extracellular] | several | - | YALI0C20265g | -
erythritol transport extracellular | erythritol [cytoplasm] -> erythritol [extracellular] | several | - | - | -
erythritol transport extracellular (reversible) | erythritol [extracellular] -> erythritol [cytoplasm] | several | - | - | -
mannitol transport extracellular | D-mannitol [cytoplasm] -> D-mannitol [extracellular] | several | - | - | -
mannitol transport extracellular (reversible) | D-mannitol [extracellular] -> D-mannitol [cytoplasm] | several | - | - | -

Genes: YALI0B02544g, YALI0C20265g